Cardiolipin Biosynthesis CL(22:5(7Z,10Z,13Z,16Z,19Z)/20:5(5Z,8Z,11Z,14Z,17Z)/20:5(5Z,8Z,11Z,14Z,17Z)/16:1(9Z)) (SMP0338493)

Organism: Mus musculus
Category: Metabolite Pathway / Metabolic

Description:
Cardiolipin (CL) is an important component of the inner mitochondrial membrane where it constitutes about 20% of the total lipid composition. It is essential for the optimal function of numerous enzymes that are involved in mitochondrial energy metabolism (Wikipedia). Cardiolipin biosynthesis occurs mainly in the mitochondria, but there also exists an alternative synthesis route for CDP-diacylglycerol that takes place in the endoplasmic reticulum. This second route may supplement this pathway. All membrane-localized enzymes are coloured dark green in the image. First, dihydroxyacetone phosphate (or glycerone phosphate) from glycolysis is used by the cytosolic enzyme glycerol-3-phosphate dehydrogenase [NAD(+)] to synthesize sn-glycerol 3-phosphate. Second, the mitochondrial outer membrane enzyme glycerol-3-phosphate acyltransferase esterifies an acyl-group to the sn-1 position of sn-glycerol 3-phosphate to form 1-acyl-sn-glycerol 3-phosphate (lysophosphatidic acid or LPA). Third, the enzyme 1-acyl-sn-glycerol-3-phosphate acyltransferase converts LPA into phosphatidic acid (PA or 1,2-diacyl-sn-glycerol 3-phosphate) by esterifying an acyl-group to the sn-2 position of the glycerol backbone. PA is then transferred to the inner mitochondrial membrane to continue cardiolipin synthesis. Fourth, magnesium-dependent phosphatidate cytidylyltransferase catalyzes the conversion of PA into CDP-diacylglycerol. Fifth, CDP-diacylglycerol--glycerol-3-phosphate 3-phosphatidyltransferase synthesizes phosphatidylglycerophosphate (PGP). Sixth, phosphatidylglycerophosphatase and protein-tyrosine phosphatase dephosphorylates PGP to form phosphatidylglycerol (PG). Last, cardiolipin synthase catalyzes the synthesis of cardiolipin by transferring a phosphatidyl group from a second CDP-diacylglycerol to PG. It requires a divalent metal cation cofactor.

References:
PMID 3027100, PMID 3755721, PMID 3015943, PMID 1721057, PMID 16682971, PMID 16141072